Methionine and cysteine metabolism in Streptococcus mitis SK569
Subsystem of AGORA2 Streptococcus mitis SK569, a genome-scale metabolic model of Streptococcus mitis SK569, version 2.01. It holds 24 reactions and 30 genes.

reaction | equation | compartment | EC | gene rule | PMID
Methyltransferase | 5 Methyltetrahydropteroyltri L glutamate + S-Adenosyl-L-homocysteine + H+ ⇌ S-Adenosyl-L-methionine + Tetrahydropteroyltri L glutamate | cytosol | 2.1.1.- | HMPREF9959_RS03085 | -
S-adenosyl-L-methionine:S-adenosyl-L-methionine 3-amino-3-carboxypropyltransferase | 3 S-Adenosyl-L-methionine ⇌ 3 5-Methylthioadenosine + 4 H+ + Nicotianamine | cytosol | - | HMPREF9959_RS04450 | -
Adenosylhomocysteinase | S-Adenosyl-L-homocysteine + H2O ⇌ Adenosine + L-homocysteine | cytosol | 3.3.1.1 | WP_001029658.1 or HMPREF9959_RS08995 or WP_000483065.1 or WP_000233711.1 | -
O-Acetyl-L-homoserine acetate-lyase | O-Acetyl-L-homoserine + Reduced thioredoxin + thiosulfate(2-) ⇌ Acetate + H+ + L-homocysteine + Sulfite + Oxidized thioredoxin | cytosol | 2.5.1.49 | HMPREF9959_RS08090 | -
cysteine synthase (Thiosulfate) | O-Acetyl-L-serine + Reduced thioredoxin + thiosulfate(2-) ⇌ Acetate + L-cysteine + H+ + Sulfite + Oxidized thioredoxin | cytosol | 2.5.1.47 | HMPREF9959_RS04450 | -
Cysteine Desulfhydrase | L-cysteine + H2O → Hydrogen sulfide + Ammonium + Pyruvate | cytosol | 4.4.1.1 | HMPREF9959_RS09065 | -
O-acetylhomoserine (thiol)-lyase | O-Acetyl-L-homoserine + Hydrogen sulfide → Acetate + H+ + L-homocysteine | cytosol | 2.5.1.49 | 1035187.4.1032.peg | -
Cystathionine Beta-Synthase | L-homocysteine + L-serine → L-cystathionine + H2O | cytosol | 4.2.1.22 | 1035187.4.319_5.peg | -
cystathionine b-lyase | L-cystathionine + H2O → L-homocysteine + Ammonium + Pyruvate | cytosol | 4.4.1.8 | 1035187.4.1232_18.peg | -
5 methyltetrahydropteroyltriglutamate homocysteine S methyltransferase | 5 Methyltetrahydropteroyltri L glutamate + L-homocysteine → L-methionine + Tetrahydropteroyltri L glutamate | cytosol | 2.1.1.14 | 1035187.4.62_18.peg | -
Methionine Adenosyltransferase | ATP + H2O + L-methionine → S-Adenosyl-L-methionine + phosphate + Diphosphate | cytosol | 2.5.1.6 | HMPREF9959_RS07955 | -
L-methionine-S-oxide reductase, reversible | L-Methionine Sulfoxide + Reduced thioredoxin ⇌ H2O + L-methionine + Oxidized thioredoxin | cytosol | 1.8.4.13, 1.8.4.14 | HMPREF9959_RS09125 or HMPREF9959_RS04775 | -
3-sulfolactate bisulfite-lyase | 3-Sulfolactate ⇌ H+ + Pyruvate + Sulfite | cytosol | - | WP_000157153.1 or HMPREF9959_RS04630 | -
O-succinylhomoserine lyase reversible | L-cysteine + O-Succinyl-L-homoserine ⇌ L-cystathionine + H+ + Succinate | cytosol | 4.2.99.9 | HMPREF9959_RS03400 or WP_000031938.1 | -
O-succinylhomoserine lyase (elimination), reversible | H2O + O-Succinyl-L-homoserine ⇌ 2-Oxobutanoate + H+ + Ammonium + Succinate | cytosol | 4.2.99.9 | HMPREF9959_RS03400 or WP_000031938.1 | -
cysteine synthase | O-Acetyl-L-serine + Hydrogen sulfide → Acetate + L-cysteine + H+ | cytosol | 2.5.1.47 | 1035187.4.319_5.peg | -
O-Acetyl-L-homoserine succinate-lyase (adding cysteine) | O-Acetyl-L-homoserine + L-cysteine → Acetate + L-cystathionine + H+ | cytosol | 2.5.1.48 | 1035187.4.119.peg | -
O-succinylhomoserine lyase (H2S), irreversible | Hydrogen sulfide + O-Succinyl-L-homoserine → H+ + L-homocysteine + Succinate | cytosol | 4.2.99.9 | HMPREF9959_RS08090 | -
S-adenosylhomocysteine nucleosidase reversible | S-Adenosyl-L-homocysteine + H2O ⇌ Adenine + S-Ribosyl-L-homocysteine | cytosol | 3.2.2.9 | HMPREF9959_RS12025 and HMPREF9959_RS12025 | -
S-ribosylhomocysteine cleavage enzyme | S-Ribosyl-L-homocysteine → 4,5-dihydroxy-2,3-pentanedione + L-homocysteine | cytosol | 4.4.1.21 | HMPREF9959_RS08380 or WP_000032559.1 | -
homoserine O-succinyltransferase | L-homoserine + Succinyl-CoA → CoA + O-Succinyl-L-homoserine | cytosol | 2.3.1.46 | 1035187.4.639.peg | -
3-Mercaptolactate:NAD+ Oxidoreductase | 3-Mercaptolactate + NAD+ ⇌ H+ + 3-mercaptopyruvate + NADH | cytosol | 1.1.1.27 | HMPREF9959_RS08065 or WP_000176427.1 | -
Serine acetyltransferase (EC 2.3.1.30) | Acetyl-CoA + L-serine → O-Acetyl-L-serine + CoA | cytosol | 2.3.1.30 | 1035187.4.1752_3.peg or 1035187.4.59_1.peg | -
L-Serine Ammonia-Lyase Ec:4.3.1.17 | L-serine → Ammonium + Pyruvate | cytosol | 4.3.1.17 | HMPREF9959_RS05985 and HMPREF9959_RS05980 | -